One subsystem of AGORA2 Escherichia coli KTE105, a genome-scale metabolic model of Escherichia coli KTE105, version 2.01: 1151 reactions (part 1 of 5).

1. 1,5-Diaminopentane diffusion extracellular to periplasm
   1,5-Diaminopentane [extracellular space] ⇌ 1,5-Diaminopentane [periplasm]

2. Lysine/Cadaverine antiporter, periplasmatic
   1,5-Diaminopentane [cytosol] + H+ [periplasm] + L-lysine [periplasm] ⇌ 1,5-Diaminopentane [periplasm] + H+ [cytosol] + L-lysine [cytosol]

3. L-lysine reversible transport via proton symport, periplasmatic
   H+ [periplasm] + L-lysine [periplasm] ⇌ H+ [cytosol] + L-lysine [cytosol]

4. L-lysine transport out via proton antiport (cytoplasm to extracellular), periplasmatic
   H+ [periplasm] + L-lysine [cytosol] → H+ [cytosol] + L-lysine [periplasm]

5. L-lysine diffusion extracellular to periplasm
   L-lysine [extracellular space] ⇌ L-lysine [periplasm]

6. 1,5-Diaminopentane (cadaverine) export, periplasmatic
   1,5-Diaminopentane [cytosol] → 1,5-Diaminopentane [periplasm]

7. 1-hydroxy S-ibuprofen-glucuronide diffusion extracellular to periplasm
   1-hydroxy S-ibuprofen-glucuronide [extracellular space] ⇌ 1-hydroxy S-ibuprofen-glucuronide [periplasm]

8. Glucuronate transport in via proton symport (in),1-hydroxy S-ibuprofen-glucuronide, periplasmatic
   1-hydroxy S-ibuprofen-glucuronide [periplasm] + H+ [periplasm] → 1-hydroxy S-ibuprofen-glucuronide [cytosol] + H+ [cytosol]

9. beta-glucuronidase reaction product export,1-hydroxy S-ibuprofen, periplasmatic
   1-hydroxy S-ibuprofen [cytosol] → 1-hydroxy S-ibuprofen [periplasm]

10. 1-hydroxy S-ibuprofen diffusion extracellular to periplasm
   1-hydroxy S-ibuprofen [extracellular space] ⇌ 1-hydroxy S-ibuprofen [periplasm]

11. 1-OH-midazolam-glucuronide diffusion extracellular to periplasm
   1-OH-midazolam-glucuronide [extracellular space] ⇌ 1-OH-midazolam-glucuronide [periplasm]

12. Glucuronate transport in via proton symport 1-OH-midazolam-glucuronide, periplasmatic
   1-OH-midazolam-glucuronide [periplasm] + H+ [periplasm] → 1-OH-midazolam-glucuronide [cytosol] + H+ [cytosol]

13. beta-glucuronidase reaction product export 1-OH-midazolam, periplasmatic
   1-OH-midazolam [cytosol] → 1-OH-midazolam [periplasm]

14. 1-OH-midazolam diffusion extracellular to periplasm
   1-OH-midazolam [extracellular space] ⇌ 1-OH-midazolam [periplasm]

15. 2-Dehydro-3-deoxy-D-gluconate diffusion extracellular to periplasm
   2-Dehydro-3-deoxy-D-gluconate [extracellular space] ⇌ 2-Dehydro-3-deoxy-D-gluconate [periplasm]

16. 2-dehydro-3-deoxy-D-gluconate transport via proton symport, reversible, periplasmatic
   2-Dehydro-3-deoxy-D-gluconate [periplasm] + H+ [periplasm] ⇌ 2-Dehydro-3-deoxy-D-gluconate [cytosol] + H+ [cytosol]

17. 2-Demethylmenaquinone 8 diffusion extracellular to periplasm
   2-Demethylmenaquinone 8 [extracellular space] ⇌ 2-Demethylmenaquinone 8 [periplasm]

18. 2-Demethylmenaquinone 8 uptake via ABC transporter, periplasmatic
   2-Demethylmenaquinone 8 [periplasm] + ATP [cytosol] + H2O [cytosol] → 2-Demethylmenaquinone 8 [cytosol] + ADP [cytosol] + H+ [cytosol] + phosphate [cytosol]

19. 2-hydroxy-atorvastatin-acyl-glucuronide diffusion extracellular to periplasm
   2-hydroxy-atorvastatin-acyl-glucuronide [extracellular space] ⇌ 2-hydroxy-atorvastatin-acyl-glucuronide [periplasm]

20. Glucuronate transport in via proton symport 2-hydroxy-atorvastatin-acyl-glucuronide, periplasmatic
   2-hydroxy-atorvastatin-acyl-glucuronide [periplasm] + H+ [periplasm] → 2-hydroxy-atorvastatin-acyl-glucuronide [cytosol] + H+ [cytosol]

21. beta-glucuronidase reaction product export 2-hydroxy-atorvastatin-acid / ortho-hydroxy-atorvastatin acid, periplasmatic
   2-hydroxy-atorvastatin-acid / ortho-hydroxy-atorvastatin acid [cytosol] → 2-hydroxy-atorvastatin-acid / ortho-hydroxy-atorvastatin acid [periplasm]

22. 2-hydroxy-atorvastatin-acid / ortho-hydroxy-atorvastatin acid diffusion extracellular to periplasm
   2-hydroxy-atorvastatin-acid / ortho-hydroxy-atorvastatin acid [extracellular space] ⇌ 2-hydroxy-atorvastatin-acid / ortho-hydroxy-atorvastatin acid [periplasm]

23. 2-hydroxy-atorvastatin-lactone-glucuronide diffusion extracellular to periplasm
   2-hydroxy-atorvastatin-lactone-glucuronide [extracellular space] ⇌ 2-hydroxy-atorvastatin-lactone-glucuronide [periplasm]

24. Glucuronate transport in via proton symport 2-hydroxy-atorvastatin-lactone-glucuronide, periplasmatic
   2-hydroxy-atorvastatin-lactone-glucuronide [periplasm] + H+ [periplasm] → 2-hydroxy-atorvastatin-lactone-glucuronide [cytosol] + H+ [cytosol]

25. beta-glucuronidase reaction product export 2-hydroxy-atorvastatin-lactone / ortho-hydroxy-atorvastatin lactone, periplasmatic
   2-hydroxy-atorvastatin-lactone / ortho-hydroxy-atorvastatin lactone [cytosol] → 2-hydroxy-atorvastatin-lactone / ortho-hydroxy-atorvastatin lactone [periplasm]

26. 2-hydroxy-atorvastatin-lactone / ortho-hydroxy-atorvastatin lactone diffusion extracellular to periplasm
   2-hydroxy-atorvastatin-lactone / ortho-hydroxy-atorvastatin lactone [extracellular space] ⇌ 2-hydroxy-atorvastatin-lactone / ortho-hydroxy-atorvastatin lactone [periplasm]

27. 2-hydroxy S-ibuprofen-glucuronide diffusion extracellular to periplasm
   2-hydroxy S-ibuprofen-glucuronide [extracellular space] ⇌ 2-hydroxy S-ibuprofen-glucuronide [periplasm]

28. Glucuronate transport in via proton symport (in),2-hydroxy S-ibuprofen-glucuronide, periplasmatic
   2-hydroxy S-ibuprofen-glucuronide [periplasm] + H+ [periplasm] → 2-hydroxy S-ibuprofen-glucuronide [cytosol] + H+ [cytosol]

29. beta-glucuronidase reaction product export,2-hydroxy-S-ibuprofen, periplasmatic
   2-hydroxy-S-ibuprofen [cytosol] → 2-hydroxy-S-ibuprofen [periplasm]

30. 2-hydroxy-S-ibuprofen diffusion extracellular to periplasm
   2-hydroxy-S-ibuprofen [extracellular space] ⇌ 2-hydroxy-S-ibuprofen [periplasm]

31. 2-Oxobutanoate diffusion extracellular to periplasm
   2-Oxobutanoate [extracellular space] ⇌ 2-Oxobutanoate [periplasm]

32. 2-Oxobutanoate transport via proton symport, reversible, periplasmatic
   2-Oxobutanoate [periplasm] + H+ [periplasm] ⇌ 2-Oxobutanoate [cytosol] + H+ [cytosol]

33. 2-Hydroxy Carbamazepine Glucuronide diffusion extracellular to periplasm
   2-Hydroxy Carbamazepine Glucuronide [extracellular space] ⇌ 2-Hydroxy Carbamazepine Glucuronide [periplasm]

34. Glucuronate transport in via proton symport 2-Hydroxy Carbamazepine Glucuronide, periplasmatic
   2-Hydroxy Carbamazepine Glucuronide [periplasm] + H+ [periplasm] → 2-Hydroxy Carbamazepine Glucuronide [cytosol] + H+ [cytosol]

35. beta-glucuronidase reaction product export 2-Hydroxycarbamazepine, periplasmatic
   2-Hydroxycarbamazepine [cytosol] → 2-Hydroxycarbamazepine [periplasm]

36. 2-Hydroxycarbamazepine diffusion extracellular to periplasm
   2-Hydroxycarbamazepine [extracellular space] ⇌ 2-Hydroxycarbamazepine [periplasm]

37. 2-Hydroxymetronidazole Glucuronide diffusion extracellular to periplasm
   2-Hydroxymetronidazole Glucuronide [extracellular space] ⇌ 2-Hydroxymetronidazole Glucuronide [periplasm]

38. Glucuronate transport in via proton symport 2-Hydroxymetronidazole Glucuronide, periplasmatic
   2-Hydroxymetronidazole Glucuronide [periplasm] + H+ [periplasm] → 2-Hydroxymetronidazole Glucuronide [cytosol] + H+ [cytosol]

39. beta-glucuronidase reaction product export 2-Hydroxymetronidazole, periplasmatic
   2-Hydroxymetronidazole [cytosol] → 2-Hydroxymetronidazole [periplasm]

40. 2-Hydroxymetronidazole diffusion extracellular to periplasm
   2-Hydroxymetronidazole [extracellular space] ⇌ 2-Hydroxymetronidazole [periplasm]

41. L-dopa diffusion extracellular to periplasm
   L-dopa [extracellular space] ⇌ L-dopa [periplasm]

42. L-Dopa/Dopamine antiport, periplasmatic
   L-dopa [periplasm] + Dopamine [cytosol] ⇌ L-dopa [cytosol] + Dopamine [periplasm]

43. Dopamine diffusion extracellular to periplasm
   Dopamine [extracellular space] ⇌ Dopamine [periplasm]

44. 3-hydroxy S-ibuprofen-glucuronide diffusion extracellular to periplasm
   3-hydroxy S-ibuprofen-glucuronide [extracellular space] ⇌ 3-hydroxy S-ibuprofen-glucuronide [periplasm]

45. Glucuronate transport in via proton symport (in),3-hydroxy S-ibuprofen-glucuronide, periplasmatic
   3-hydroxy S-ibuprofen-glucuronide [periplasm] + H+ [periplasm] → 3-hydroxy S-ibuprofen-glucuronide [cytosol] + H+ [cytosol]

46. beta-glucuronidase reaction product export,3-hydroxy S-ibuprofen, periplasmatic
   3-hydroxy S-ibuprofen [cytosol] → 3-hydroxy S-ibuprofen [periplasm]

47. 3-hydroxy S-ibuprofen diffusion extracellular to periplasm
   3-hydroxy S-ibuprofen [extracellular space] ⇌ 3-hydroxy S-ibuprofen [periplasm]

48. beta-glucuronidase reaction product export 3-methoxy-acetaminophen, periplasmatic
   3-methoxy-acetaminophen [cytosol] → 3-methoxy-acetaminophen [periplasm]

49. 3-methoxy-acetaminophen diffusion extracellular to periplasm
   3-methoxy-acetaminophen [extracellular space] ⇌ 3-methoxy-acetaminophen [periplasm]

50. 3-Hydroxy Carbamazepine Glucuronide diffusion extracellular to periplasm
   3-Hydroxy Carbamazepine Glucuronide [extracellular space] ⇌ 3-Hydroxy Carbamazepine Glucuronide [periplasm]

51. Glucuronate transport in via proton symport 3-Hydroxy Carbamazepine Glucuronide, periplasmatic
   3-Hydroxy Carbamazepine Glucuronide [periplasm] + H+ [periplasm] → 3-Hydroxy Carbamazepine Glucuronide [cytosol] + H+ [cytosol]

52. beta-glucuronidase reaction product export 3-Hydroxycarbamazepine, periplasmatic
   3-Hydroxycarbamazepine [cytosol] → 3-Hydroxycarbamazepine [periplasm]

53. 3-Hydroxycarbamazepine diffusion extracellular to periplasm
   3-Hydroxycarbamazepine [extracellular space] ⇌ 3-Hydroxycarbamazepine [periplasm]

54. 3-Hydroxydesloratadine Glucuronide diffusion extracellular to periplasm
   3-Hydroxydesloratadine Glucuronide [extracellular space] ⇌ 3-Hydroxydesloratadine Glucuronide [periplasm]

55. Glucuronate transport in via proton symport 3-Hydroxydesloratadine Glucuronide, periplasmatic
   3-Hydroxydesloratadine Glucuronide [periplasm] + H+ [periplasm] → 3-Hydroxydesloratadine Glucuronide [cytosol] + H+ [cytosol]

56. beta-glucuronidase reaction product export 3-Hydroxydesloratadine, periplasmatic
   3-Hydroxydesloratadine [cytosol] → 3-Hydroxydesloratadine [periplasm]

57. 3-Hydroxydesloratadine diffusion extracellular to periplasm
   3-Hydroxydesloratadine [extracellular space] ⇌ 3-Hydroxydesloratadine [periplasm]

58. 3-Hydroxy N-Desethylamiodarone Glucuronide (3-Hydroxy_MDEA_Glc) (M15) diffusion extracellular to periplasm
   3-Hydroxy N-Desethylamiodarone Glucuronide (3-Hydroxy_MDEA_Glc) (M15) [extracellular space] ⇌ 3-Hydroxy N-Desethylamiodarone Glucuronide (3-Hydroxy_MDEA_Glc) (M15) [periplasm]

59. Glucuronate transport in via proton symport 3-Hydroxy N-Desethylamiodarone Glucuronide (3-Hydroxy_MDEA_Glc) (M15), periplasmatic
   3-Hydroxy N-Desethylamiodarone Glucuronide (3-Hydroxy_MDEA_Glc) (M15) [periplasm] + H+ [periplasm] → 3-Hydroxy N-Desethylamiodarone Glucuronide (3-Hydroxy_MDEA_Glc) (M15) [cytosol] + H+ [cytosol]

60. beta-glucuronidase reaction product export 3-Hydroxy N-Desethylamiodarone (3-Hydroxy_MDEA) (M8), periplasmatic
   3-Hydroxy N-Desethylamiodarone (3-Hydroxy_MDEA) (M8) [cytosol] → 3-Hydroxy N-Desethylamiodarone (3-Hydroxy_MDEA) (M8) [periplasm]

61. 3-Hydroxy N-Desethylamiodarone (3-Hydroxy_MDEA) (M8) diffusion extracellular to periplasm
   3-Hydroxy N-Desethylamiodarone (3-Hydroxy_MDEA) (M8) [extracellular space] ⇌ 3-Hydroxy N-Desethylamiodarone (3-Hydroxy_MDEA) (M8) [periplasm]

62. 3-Hydroxymorphinan O-Glucuronide diffusion extracellular to periplasm
   3-Hydroxymorphinan O-Glucuronide [extracellular space] ⇌ 3-Hydroxymorphinan O-Glucuronide [periplasm]

63. Glucuronate transport in via proton symport 3-Hydroxymorphinan O-Glucuronide, periplasmatic
   3-Hydroxymorphinan O-Glucuronide [periplasm] + H+ [periplasm] → 3-Hydroxymorphinan O-Glucuronide [cytosol] + H+ [cytosol]

64. beta-glucuronidase reaction product export 3-Hydroxymorphinan, periplasmatic
   3-Hydroxymorphinan [cytosol] → 3-Hydroxymorphinan [periplasm]

65. 3-Hydroxymorphinan diffusion extracellular to periplasm
   3-Hydroxymorphinan [extracellular space] ⇌ 3-Hydroxymorphinan [periplasm]

66. 4-Aminobutanoate diffusion extracellular to periplasm
   4-Aminobutanoate [extracellular space] ⇌ 4-Aminobutanoate [periplasm]

67. 4-aminobutyrate reversible transport in via proton symport, irreversible, periplasmatic
   4-Aminobutanoate [periplasm] + H+ [periplasm] → 4-Aminobutanoate [cytosol] + H+ [cytosol]

68. 4-aminobutyrate/glutamate antiport, periplasmatic
   4-Aminobutanoate [cytosol] + L-glutamate [periplasm] ⇌ 4-Aminobutanoate [periplasm] + L-glutamate [cytosol]

69. 4-Aminobenzoate diffusion extracellular to periplasm
   4-Aminobenzoate [extracellular space] ⇌ 4-Aminobenzoate [periplasm]

70. 4-aminobenzoic acid transport via proton symport, periplasmatic
   4-Aminobenzoate [periplasm] + H+ [periplasm] → 4-Aminobenzoate [cytosol] + H+ [cytosol]

71. 4-Dehydroxytempol 1-O-Glucuronide diffusion extracellular to periplasm
   4-Dehydroxytempol 1-O-Glucuronide [extracellular space] ⇌ 4-Dehydroxytempol 1-O-Glucuronide [periplasm]

72. Glucuronate transport in via proton symport 4-Dehydroxytempol 1-O-Glucuronide, periplasmatic
   4-Dehydroxytempol 1-O-Glucuronide [periplasm] + H+ [periplasm] → 4-Dehydroxytempol 1-O-Glucuronide [cytosol] + H+ [cytosol]

73. beta-glucuronidase reaction product export 4-Dehydroxytempol, periplasmatic
   4-Dehydroxytempol [cytosol] → 4-Dehydroxytempol [periplasm]

74. 4-Dehydroxytempol diffusion extracellular to periplasm
   4-Dehydroxytempol [extracellular space] ⇌ 4-Dehydroxytempol [periplasm]

75. 4-OH-midazolam-glucuronide diffusion extracellular to periplasm
   4-OH-midazolam-glucuronide [extracellular space] ⇌ 4-OH-midazolam-glucuronide [periplasm]

76. Glucuronate transport in via proton symport 4-OH-midazolam-glucuronide, periplasmatic
   4-OH-midazolam-glucuronide [periplasm] + H+ [periplasm] → 4-OH-midazolam-glucuronide [cytosol] + H+ [cytosol]

77. beta-glucuronidase reaction product export 4-OH-midazolam, periplasmatic
   4-OH-midazolam [cytosol] → 4-OH-midazolam [periplasm]

78. 4-OH-midazolam diffusion extracellular to periplasm
   4-OH-midazolam [extracellular space] ⇌ 4-OH-midazolam [periplasm]

79. 4-Hydroxydiclofenac Glucuronide diffusion extracellular to periplasm
   4-Hydroxydiclofenac Glucuronide [extracellular space] ⇌ 4-Hydroxydiclofenac Glucuronide [periplasm]

80. Glucuronate transport in via proton symport 4-Hydroxydiclofenac Glucuronide, periplasmatic
   4-Hydroxydiclofenac Glucuronide [periplasm] + H+ [periplasm] → 4-Hydroxydiclofenac Glucuronide [cytosol] + H+ [cytosol]

81. beta-glucuronidase reaction product export 4-Hydroxydiclofenac, periplasmatic
   4-Hydroxydiclofenac [cytosol] → 4-Hydroxydiclofenac [periplasm]

82. 4-Hydroxydiclofenac diffusion extracellular to periplasm
   4-Hydroxydiclofenac [extracellular space] ⇌ 4-Hydroxydiclofenac [periplasm]

83. 4-Hydroxybenzyl Ketoprofen Glucuronide diffusion extracellular to periplasm
   4-Hydroxybenzyl Ketoprofen Glucuronide [extracellular space] ⇌ 4-Hydroxybenzyl Ketoprofen Glucuronide [periplasm]

84. Glucuronate transport in via proton symport 4-Hydroxybenzyl Ketoprofen Glucuronide, periplasmatic
   4-Hydroxybenzyl Ketoprofen Glucuronide [periplasm] + H+ [periplasm] → 4-Hydroxybenzyl Ketoprofen Glucuronide [cytosol] + H+ [cytosol]

85. beta-glucuronidase reaction product export 4-Hydroxybenzyl Ketoprofen, periplasmatic
   4-Hydroxybenzyl Ketoprofen [cytosol] → 4-Hydroxybenzyl Ketoprofen [periplasm]

86. 4-Hydroxybenzyl Ketoprofen diffusion extracellular to periplasm
   4-Hydroxybenzyl Ketoprofen [extracellular space] ⇌ 4-Hydroxybenzyl Ketoprofen [periplasm]

87. 4-Hydroxy Levamisole Glucuronide diffusion extracellular to periplasm
   4-Hydroxy Levamisole Glucuronide [extracellular space] ⇌ 4-Hydroxy Levamisole Glucuronide [periplasm]

88. Glucuronate transport in via proton symport 4-Hydroxy Levamisole Glucuronide, periplasmatic
   4-Hydroxy Levamisole Glucuronide [periplasm] + H+ [periplasm] → 4-Hydroxy Levamisole Glucuronide [cytosol] + H+ [cytosol]

89. beta-glucuronidase reaction product export 4-Hydroxy Levamisole (M1), periplasmatic
   4-Hydroxy Levamisole (M1) [cytosol] → 4-Hydroxy Levamisole (M1) [periplasm]

90. 4-Hydroxy Levamisole (M1) diffusion extracellular to periplasm
   4-Hydroxy Levamisole (M1) [extracellular space] ⇌ 4-Hydroxy Levamisole (M1) [periplasm]

91. 4-Hydroxymethamphetamine Glucuronide diffusion extracellular to periplasm
   4-Hydroxymethamphetamine Glucuronide [extracellular space] ⇌ 4-Hydroxymethamphetamine Glucuronide [periplasm]

92. Glucuronate transport in via proton symport 4-Hydroxymethamphetamine Glucuronide, periplasmatic
   4-Hydroxymethamphetamine Glucuronide [periplasm] + H+ [periplasm] → 4-Hydroxymethamphetamine Glucuronide [cytosol] + H+ [cytosol]

93. beta-glucuronidase reaction product export 4-Hydroxymethamphetamine, periplasmatic
   4-Hydroxymethamphetamine [cytosol] → 4-Hydroxymethamphetamine [periplasm]

94. 4-Hydroxymethamphetamine diffusion extracellular to periplasm
   4-Hydroxymethamphetamine [extracellular space] ⇌ 4-Hydroxymethamphetamine [periplasm]

95. 4-Hydroxypropranolol Glucuronide diffusion extracellular to periplasm
   4-Hydroxypropranolol Glucuronide [extracellular space] ⇌ 4-Hydroxypropranolol Glucuronide [periplasm]

96. Glucuronate transport in via proton symport 4-Hydroxypropranolol Glucuronide, periplasmatic
   4-Hydroxypropranolol Glucuronide [periplasm] + H+ [periplasm] → 4-Hydroxypropranolol Glucuronide [cytosol] + H+ [cytosol]

97. beta-glucuronidase reaction product export 4-Hydroxypropanolol, periplasmatic
   4-Hydroxypropanolol [cytosol] → 4-Hydroxypropanolol [periplasm]

98. 4-Hydroxypropanolol diffusion extracellular to periplasm
   4-Hydroxypropanolol [extracellular space] ⇌ 4-Hydroxypropanolol [periplasm]

99. 4-Hydroxy Triazolam Glucuronide diffusion extracellular to periplasm
   4-Hydroxy Triazolam Glucuronide [extracellular space] ⇌ 4-Hydroxy Triazolam Glucuronide [periplasm]

100. Glucuronate transport in via proton symport 4-Hydroxy Triazolam Glucuronide, periplasmatic
   4-Hydroxy Triazolam Glucuronide [periplasm] + H+ [periplasm] → 4-Hydroxy Triazolam Glucuronide [cytosol] + H+ [cytosol]

101. beta-glucuronidase reaction product export 4-Hydroxytriazolam, periplasmatic
   4-Hydroxytriazolam [cytosol] → 4-Hydroxytriazolam [periplasm]

102. 4-Hydroxytriazolam diffusion extracellular to periplasm
   4-Hydroxytriazolam [extracellular space] ⇌ 4-Hydroxytriazolam [periplasm]

103. 4-Hydroxyvoriconazole Glucuronide diffusion extracellular to periplasm
   4-Hydroxyvoriconazole Glucuronide [extracellular space] ⇌ 4-Hydroxyvoriconazole Glucuronide [periplasm]

104. Glucuronate transport in via proton symport 4-Hydroxyvoriconazole Glucuronide, periplasmatic
   4-Hydroxyvoriconazole Glucuronide [periplasm] + H+ [periplasm] → 4-Hydroxyvoriconazole Glucuronide [cytosol] + H+ [cytosol]

105. beta-glucuronidase reaction product export 4-Hydroxyvoriconazole, periplasmatic
   4-Hydroxyvoriconazole [cytosol] → 4-Hydroxyvoriconazole [periplasm]

106. 4-Hydroxyvoriconazole diffusion extracellular to periplasm
   4-Hydroxyvoriconazole [extracellular space] ⇌ 4-Hydroxyvoriconazole [periplasm]

107. 5-aminosalicylic acid (Mesalamine) diffusion extracellular to periplasm
   5-Aminosalicylic Acid (Mesalamine) [extracellular space] ⇌ 5-Aminosalicylic Acid (Mesalamine) [periplasm]

108. 5-aminosalicylic acid permease, periplasmatic
   5-Aminosalicylic Acid (Mesalamine) [periplasm] ⇌ 5-Aminosalicylic Acid (Mesalamine) [cytosol]

109. 5-Fluorouracil diffusion extracellular to periplasm
   5-Fluorouracil [extracellular space] ⇌ 5-Fluorouracil [periplasm]

110. 5-Fluorouracil transport via Faciliated Diffusion, periplasmatic
   5-Fluorouracil [periplasm] ⇌ 5-Fluorouracil [cytosol]

111. 5-Methyltetrahydrofolate diffusion extracellular to periplasm
   5-Methyltetrahydrofolate [extracellular space] ⇌ 5-Methyltetrahydrofolate [periplasm]

112. 5-hydroxy-fluvastatin-glucuronide diffusion extracellular to periplasm
   5-hydroxy-fluvastatin-glucuronide [extracellular space] ⇌ 5-hydroxy-fluvastatin-glucuronide [periplasm]

113. Glucuronate transport in via proton symport 5-hydroxy-fluvastatin-glucuronide, periplasmatic
   5-hydroxy-fluvastatin-glucuronide [periplasm] + H+ [periplasm] → 5-hydroxy-fluvastatin-glucuronide [cytosol] + H+ [cytosol]

114. beta-glucuronidase reaction product export 5-hydroxy-fluvastatin, periplasmatic
   5-hydroxy-fluvastatin [cytosol] → 5-hydroxy-fluvastatin [periplasm]

115. 5-hydroxy-fluvastatin diffusion extracellular to periplasm
   5-hydroxy-fluvastatin [extracellular space] ⇌ 5-hydroxy-fluvastatin [periplasm]

116. 5-Hydroxy-Sulfapyridine-O-Glucuronide diffusion extracellular to periplasm
   5-Hydroxy-Sulfapyridine-O-Glucuronide [extracellular space] ⇌ 5-Hydroxy-Sulfapyridine-O-Glucuronide [periplasm]

117. Glucuronate transport in via proton symport 5-Hydroxy-Sulfapyridine-O-Glucuronide, periplasmatic
   5-Hydroxy-Sulfapyridine-O-Glucuronide [periplasm] + H+ [periplasm] → 5-Hydroxy-Sulfapyridine-O-Glucuronide [cytosol] + H+ [cytosol]

118. beta-glucuronidase reaction product export 5-Hydroxy-Sulfapyridine, periplasmatic
   5-Hydroxy-Sulfapyridine [cytosol] → 5-Hydroxy-Sulfapyridine [periplasm]

119. 5-Hydroxy-Sulfapyridine diffusion extracellular to periplasm
   5-Hydroxy-Sulfapyridine [extracellular space] ⇌ 5-Hydroxy-Sulfapyridine [periplasm]

120. 6-beta-OH-gliclazide-glucuronide diffusion extracellular to periplasm
   6-beta-OH-gliclazide-glucuronide [extracellular space] ⇌ 6-beta-OH-gliclazide-glucuronide [periplasm]

121. Glucuronate transport in via proton symport 6-beta-OH-gliclazide-glucuronide, periplasmatic
   6-beta-OH-gliclazide-glucuronide [periplasm] + H+ [periplasm] → 6-beta-OH-gliclazide-glucuronide [cytosol] + H+ [cytosol]

122. beta-glucuronidase reaction product export 6-beta-OH-gliclazide, periplasmatic
   6-beta-OH-gliclazide [cytosol] → 6-beta-OH-gliclazide [periplasm]

123. 6-beta-OH-gliclazide diffusion extracellular to periplasm
   6-beta-OH-gliclazide [extracellular space] ⇌ 6-beta-OH-gliclazide [periplasm]

124. 6-hydroxy-fluvastatin-glucuronide diffusion extracellular to periplasm
   6-hydroxy-fluvastatin-glucuronide [extracellular space] ⇌ 6-hydroxy-fluvastatin-glucuronide [periplasm]

125. Glucuronate transport in via proton symport 6-hydroxy-fluvastatin-glucuronide, periplasmatic
   6-hydroxy-fluvastatin-glucuronide [periplasm] + H+ [periplasm] → 6-hydroxy-fluvastatin-glucuronide [cytosol] + H+ [cytosol]

126. beta-glucuronidase reaction product export 6-hydroxy-fluvastatin, periplasmatic
   6-hydroxy-fluvastatin [cytosol] → 6-hydroxy-fluvastatin [periplasm]

127. 6-hydroxy-fluvastatin diffusion extracellular to periplasm
   6-hydroxy-fluvastatin [extracellular space] ⇌ 6-hydroxy-fluvastatin [periplasm]

128. 7-Aminoclonazepam diffusion extracellular to periplasm
   7-Aminoclonazepam [extracellular space] ⇌ 7-Aminoclonazepam [periplasm]

129. 7-beta-OH-gliclazide-glucuronide diffusion extracellular to periplasm
   7-beta-OH-gliclazide-glucuronide [extracellular space] ⇌ 7-beta-OH-gliclazide-glucuronide [periplasm]

130. Glucuronate transport in via proton symport (in),7-beta-OH-gliclazide-glucuronide, periplasmatic
   7-beta-OH-gliclazide-glucuronide [periplasm] + H+ [periplasm] → 7-beta-OH-gliclazide-glucuronide [cytosol] + H+ [cytosol]

131. beta-glucuronidase reaction product export,7-beta-OH-gliclazide, periplasmatic
   7-beta-OH-gliclazide [cytosol] → 7-beta-OH-gliclazide [periplasm]

132. 7-beta-OH-gliclazide diffusion extracellular to periplasm
   7-beta-OH-gliclazide [extracellular space] ⇌ 7-beta-OH-gliclazide [periplasm]

133. 7-Dehydrochenodeoxycholate diffusion extracellular to periplasm
   7-Dehydrochenodeoxycholate [extracellular space] ⇌ 7-Dehydrochenodeoxycholate [periplasm]

134. 3alpha,12alpha-Dihydroxy-7-oxo-5beta-cholanate diffusion extracellular to periplasm
   3alpha,12alpha-Dihydroxy-7-oxo-5beta-cholanate [extracellular space] ⇌ 3alpha,12alpha-Dihydroxy-7-oxo-5beta-cholanate [periplasm]

135. Bile acid transport, 7-Dehydrocholate, periplasmatic
   3alpha,12alpha-Dihydroxy-7-oxo-5beta-cholanate [periplasm] + H+ [periplasm] ⇌ 3alpha,12alpha-Dihydroxy-7-oxo-5beta-cholanate [cytosol] + H+ [cytosol]

136. 7-hydroxy-Efavirenz Glucuronide diffusion extracellular to periplasm
   7-hydroxy-Efavirenz Glucuronide [extracellular space] ⇌ 7-hydroxy-Efavirenz Glucuronide [periplasm]

137. Glucuronate transport in via proton symport 7-hydroxy-Efavirenz Glucuronide, periplasmatic
   7-hydroxy-Efavirenz Glucuronide [periplasm] + H+ [periplasm] → 7-hydroxy-Efavirenz Glucuronide [cytosol] + H+ [cytosol]

138. beta-glucuronidase reaction product export 7-hydroxy-Efavirenz, periplasmatic
   7-hydroxy-Efavirenz [cytosol] → 7-hydroxy-Efavirenz [periplasm]

139. 7-hydroxy-Efavirenz diffusion extracellular to periplasm
   7-hydroxy-Efavirenz [extracellular space] ⇌ 7-hydroxy-Efavirenz [periplasm]

140. 8,14-Dihydroxyefavirenz Glucuronide diffusion extracellular to periplasm
   8,14-Dihydroxyefavirenz Glucuronide [extracellular space] ⇌ 8,14-Dihydroxyefavirenz Glucuronide [periplasm]

141. Glucuronate transport in via proton symport 8 14-Dihydroxyefavirenz Glucuronide, periplasmatic
   8,14-Dihydroxyefavirenz Glucuronide [periplasm] + H+ [periplasm] → 8,14-Dihydroxyefavirenz Glucuronide [cytosol] + H+ [cytosol]

142. beta-glucuronidase reaction product export 8 14-Dihydroxyefavirenz, periplasmatic
   8,14-Dihydroxyefavirenz [cytosol] → 8,14-Dihydroxyefavirenz [periplasm]

143. 8,14-Dihydroxyefavirenz diffusion extracellular to periplasm
   8,14-Dihydroxyefavirenz [extracellular space] ⇌ 8,14-Dihydroxyefavirenz [periplasm]

144. 8-hydroxy-Efavirenz Glucuronide diffusion extracellular to periplasm
   8-hydroxy-Efavirenz Glucuronide [extracellular space] ⇌ 8-hydroxy-Efavirenz Glucuronide [periplasm]

145. Glucuronate transport in via proton symport 8-hydroxy-Efavirenz Glucuronide, periplasmatic
   8-hydroxy-Efavirenz Glucuronide [periplasm] + H+ [periplasm] → 8-hydroxy-Efavirenz Glucuronide [cytosol] + H+ [cytosol]

146. beta-glucuronidase reaction product export 8-hydroxy-Efavirenz, periplasmatic
   8-hydroxy-Efavirenz [cytosol] → 8-hydroxy-Efavirenz [periplasm]

147. 8-hydroxy-Efavirenz diffusion extracellular to periplasm
   8-hydroxy-Efavirenz [extracellular space] ⇌ 8-hydroxy-Efavirenz [periplasm]

148. N-Acetyl-5-Aminosalicylic Acid permease, periplasmatic
   N-Acetyl-5-Aminosalicylic Acid [cytosol] ⇌ N-Acetyl-5-Aminosalicylic Acid [periplasm]

149. N-Acetyl-5-Aminosalicylic Acid diffusion extracellular to periplasm
   N-Acetyl-5-Aminosalicylic Acid [extracellular space] ⇌ N-Acetyl-5-Aminosalicylic Acid [periplasm]

150. acetoacetate diffusion extracellular to periplasm
   Acetoacetate [extracellular space] ⇌ Acetoacetate [periplasm]

151. Acetoacetate Transport via Proton Symport, periplasmatic
   Acetoacetate [periplasm] + H+ [periplasm] ⇌ Acetoacetate [cytosol] + H+ [cytosol]

152. acetaldehyde diffusion extracellular to periplasm
   Acetaldehyde [extracellular space] ⇌ Acetaldehyde [periplasm]

153. Acetaldehyde Reversible Transport, periplasmatic
   Acetaldehyde [periplasm] ⇌ Acetaldehyde [cytosol]

154. N-acetyl-D-glucosamine diffusion extracellular to periplasm
   N-acetyl-D-glucosamine [extracellular space] ⇌ N-acetyl-D-glucosamine [periplasm]

155. N-Acetyl-D-glucosamine transport via PEP:Pyr PTS, periplasmatic
   N-acetyl-D-glucosamine [periplasm] + Phosphoenolpyruvate [cytosol] → N-acetyl-D-glucosamine 6-phosphate(2-) [cytosol] + Pyruvate [cytosol]

156. N-Acetylisoniazid permease, periplasmatic
   N-Acetylisoniazid [cytosol] ⇌ N-Acetylisoniazid [periplasm]

157. N-Acetylisoniazid diffusion extracellular to periplasm
   N-Acetylisoniazid [extracellular space] ⇌ N-Acetylisoniazid [periplasm]

158. Acetaminophen glucuronide diffusion extracellular to periplasm
   Acetaminophen glucuronide [extracellular space] ⇌ Acetaminophen glucuronide [periplasm]

159. Glucuronate transport in via proton symport Acetaminophen glucuronide, periplasmatic
   Acetaminophen glucuronide [periplasm] + H+ [periplasm] → Acetaminophen glucuronide [cytosol] + H+ [cytosol]

160. Acetaminophen Glucuronide diffusion extracellular to periplasm
   Acetaminophen Glucuronide [extracellular space] ⇌ Acetaminophen Glucuronide [periplasm]

161. Glucuronate transport in via proton symport Acetaminophen Glucuronide, periplasmatic
   Acetaminophen Glucuronide [periplasm] + H+ [periplasm] → Acetaminophen Glucuronide [cytosol] + H+ [cytosol]

162. beta-glucuronidase reaction product export Acetaminophen, periplasmatic
   acetaminophen/ paracetamol [cytosol] → acetaminophen/ paracetamol [periplasm]

163. acetaminophen/ paracetamol diffusion extracellular to periplasm
   acetaminophen/ paracetamol [extracellular space] ⇌ acetaminophen/ paracetamol [periplasm]

164. Acetyl 4-Aminobenzoylglycine Glucuronide diffusion extracellular to periplasm
   Acetyl 4-Aminobenzoylglycine Glucuronide [extracellular space] ⇌ Acetyl 4-Aminobenzoylglycine Glucuronide [periplasm]

165. Glucuronate transport in via proton symport Acetyl 4-Aminobenzoylglycine Glucuronide, periplasmatic
   Acetyl 4-Aminobenzoylglycine Glucuronide [periplasm] + H+ [periplasm] → Acetyl 4-Aminobenzoylglycine Glucuronide [cytosol] + H+ [cytosol]

166. beta-glucuronidase reaction product export Acetyl 4-Aminobenzoylglycine, periplasmatic
   Acetyl 4-Aminobenzoylglycine [cytosol] → Acetyl 4-Aminobenzoylglycine [periplasm]

167. Acetyl 4-Aminobenzoylglycine diffusion extracellular to periplasm
   Acetyl 4-Aminobenzoylglycine [extracellular space] ⇌ Acetyl 4-Aminobenzoylglycine [periplasm]

168. acetate diffusion extracellular to periplasm
   Acetate [extracellular space] ⇌ Acetate [periplasm]

169. acetate transporter, periplasmatic
   Acetate [periplasm] ⇌ Acetate [cytosol]

170. Adenosine diffusion extracellular to periplasm
   Adenosine [extracellular space] ⇌ Adenosine [periplasm]

171. Adenosine Transport Cnt3, periplasmatic
   Adenosine [periplasm] + H+ [periplasm] ⇌ Adenosine [cytosol] + H+ [cytosol]

172. Adenosylcobalamin diffusion extracellular to periplasm
   Adenosylcobalamin [extracellular space] ⇌ Adenosylcobalamin [periplasm]

173. Adenosylcobalamin transport via ABC system, periplasmatic
   Adenosylcobalamin [periplasm] + ATP [cytosol] + H2O [cytosol] → Adenosylcobalamin [cytosol] + ADP [cytosol] + H+ [cytosol] + phosphate [cytosol]

174. Release of B12 by SIMPle Diffusion, periplasmatic
   Adenosylcobalamin [cytosol] → Adenosylcobalamin [periplasm]

175. 2-Oxoglutarate diffusion extracellular to periplasm
   2-Oxoglutarate [extracellular space] ⇌ 2-Oxoglutarate [periplasm]

176. 2-oxoglutarate reversible transport via symport, periplasmatic
   2-Oxoglutarate [periplasm] + H+ [periplasm] ⇌ 2-Oxoglutarate [cytosol] + H+ [cytosol]

177. L-alanyl-L-aspartate diffusion extracellular to periplasm
   L-alanyl-L-aspartate [extracellular space] ⇌ L-alanyl-L-aspartate [periplasm]

178. L-alanyl-L-aspartate transport via ABC system, periplasmatic
   L-alanyl-L-aspartate [periplasm] + ATP [cytosol] + H2O [cytosol] → ADP [cytosol] + L-alanyl-L-aspartate [cytosol] + H+ [cytosol] + phosphate [cytosol]

179. L-alanyl-L-glutamine diffusion extracellular to periplasm
   L-alanyl-L-glutamine [extracellular space] ⇌ L-alanyl-L-glutamine [periplasm]

180. L-alanyl-L-glutamine transport via ABC system, periplasmatic
   L-alanyl-L-glutamine [periplasm] + ATP [cytosol] + H2O [cytosol] → ADP [cytosol] + L-alanyl-L-glutamine [cytosol] + H+ [cytosol] + phosphate [cytosol]

181. L-alanyl-L-glutamate diffusion extracellular to periplasm
   L-alanyl-L-glutamate [extracellular space] ⇌ L-alanyl-L-glutamate [periplasm]

182. L-alanyl-L-glutamate transport via ABC system, periplasmatic
   L-alanyl-L-glutamate [periplasm] + ATP [cytosol] + H2O [cytosol] → ADP [cytosol] + L-alanyl-L-glutamate [cytosol] + H+ [cytosol] + phosphate [cytosol]

183. L-alanylglycine diffusion extracellular to periplasm
   L-alanylglycine [extracellular space] ⇌ L-alanylglycine [periplasm]

184. L-alanylglycine transport via ABC system, periplasmatic
   L-alanylglycine [periplasm] + ATP [cytosol] + H2O [cytosol] → ADP [cytosol] + L-alanylglycine [cytosol] + H+ [cytosol] + phosphate [cytosol]

185. L-alanyl-L-histidine diffusion extracellular to periplasm
   L-alanyl-L-histidine [extracellular space] ⇌ L-alanyl-L-histidine [periplasm]

186. L-alanyl-L-histidine transport via ABC system, periplasmatic
   L-alanyl-L-histidine [periplasm] + ATP [cytosol] + H2O [cytosol] → ADP [cytosol] + L-alanyl-L-histidine [cytosol] + H+ [cytosol] + phosphate [cytosol]

187. L-alanyl-L-leucine diffusion extracellular to periplasm
   L-alanyl-L-leucine [extracellular space] ⇌ L-alanyl-L-leucine [periplasm]

188. L-alanyl-L-leucine transport via ABC system, periplasmatic
   L-alanyl-L-leucine [periplasm] + ATP [cytosol] + H2O [cytosol] → ADP [cytosol] + L-alanyl-L-leucine [cytosol] + H+ [cytosol] + phosphate [cytosol]

189. L-alanyl-L-threonine diffusion extracellular to periplasm
   L-alanyl-L-threonine [extracellular space] ⇌ L-alanyl-L-threonine [periplasm]

190. L-alanyl-L-threonine transport via ABC system, periplasmatic
   L-alanyl-L-threonine [periplasm] + ATP [cytosol] + H2O [cytosol] → ADP [cytosol] + L-alanyl-L-threonine [cytosol] + H+ [cytosol] + phosphate [cytosol]

191. D-alanine diffusion extracellular to periplasm
   D-alanine [extracellular space] ⇌ D-alanine [periplasm]

192. D-Alanine Transport via Proton Symport, periplasmatic
   D-alanine [periplasm] + H+ [periplasm] ⇌ D-alanine [cytosol] + H+ [cytosol]

193. L-alanine diffusion extracellular to periplasm
   L-alanine [extracellular space] ⇌ L-alanine [periplasm]

194. Transport of Alanine via Pat4, periplasmatic
   L-alanine [periplasm] ⇌ L-alanine [cytosol]

195. L-alanine transport in via proton symport, periplasmatic
   L-alanine [periplasm] + H+ [periplasm] → L-alanine [cytosol] + H+ [cytosol]

196. Allantoin diffusion extracellular to periplasm
   Allantoin [extracellular space] ⇌ Allantoin [periplasm]

197. Allatoin transport in via proton symport, periplasmatic
   Allantoin [periplasm] + H+ [periplasm] ⇌ Allantoin [cytosol] + H+ [cytosol]

198. 4-Hydroxyalprazolam Glucuronide diffusion extracellular to periplasm
   4-Hydroxyalprazolam Glucuronide [extracellular space] ⇌ 4-Hydroxyalprazolam Glucuronide [periplasm]

199. Glucuronate transport in via proton symport 4-Hydroxyalprazolam Glucuronide, periplasmatic
   4-Hydroxyalprazolam Glucuronide [periplasm] + H+ [periplasm] → 4-Hydroxyalprazolam Glucuronide [cytosol] + H+ [cytosol]

200. beta-glucuronidase reaction product export 4-Hydroxyalprazolam, periplasmatic
   4-Hydroxyalprazolam [cytosol] → 4-Hydroxyalprazolam [periplasm]

201. 4-Hydroxyalprazolam diffusion extracellular to periplasm
   4-Hydroxyalprazolam [extracellular space] ⇌ 4-Hydroxyalprazolam [periplasm]

202. Alpha-Hydroxyalprazolam Glucuronide diffusion extracellular to periplasm
   Alpha-Hydroxyalprazolam Glucuronide [extracellular space] ⇌ Alpha-Hydroxyalprazolam Glucuronide [periplasm]

203. Glucuronate transport in via proton symport Alpha-Hydroxyalprazolam Glucuronide, periplasmatic
   Alpha-Hydroxyalprazolam Glucuronide [periplasm] + H+ [periplasm] → Alpha-Hydroxyalprazolam Glucuronide [cytosol] + H+ [cytosol]

204. beta-glucuronidase reaction product export Alpha-Hydroxyalprazolam, periplasmatic
   Alpha-Hydroxyalprazolam [cytosol] → Alpha-Hydroxyalprazolam [periplasm]

205. Alpha-Hydroxyalprazolam diffusion extracellular to periplasm
   Alpha-Hydroxyalprazolam [extracellular space] ⇌ Alpha-Hydroxyalprazolam [periplasm]

206. Desmethylalfentanil Glucuronide (AM14 Glucuronide) diffusion extracellular to periplasm
   Desmethylalfentanil Glucuronide (AM14 Glucuronide) [extracellular space] ⇌ Desmethylalfentanil Glucuronide (AM14 Glucuronide) [periplasm]

207. Glucuronate transport in via proton symport Desmethylalfentanil Glucuronide (AM14 Glucuronide), periplasmatic
   Desmethylalfentanil Glucuronide (AM14 Glucuronide) [periplasm] + H+ [periplasm] → Desmethylalfentanil Glucuronide (AM14 Glucuronide) [cytosol] + H+ [cytosol]

208. beta-glucuronidase reaction product export Desmethylalfentanil (AM14), periplasmatic
   Desmethylalfentanil (AM14) [cytosol] → Desmethylalfentanil (AM14) [periplasm]

209. Desmethylalfentanil (AM14) diffusion extracellular to periplasm
   Desmethylalfentanil (AM14) [extracellular space] ⇌ Desmethylalfentanil (AM14) [periplasm]

210. beta-glucuronidase reaction product export AM1c (cyclosporine), periplasmatic
   AM1c (cyclosporine) [cytosol] → AM1c (cyclosporine) [periplasm]

211. AM1c (cyclosporine) diffusion extracellular to periplasm
   AM1c (cyclosporine) [extracellular space] ⇌ AM1c (cyclosporine) [periplasm]

212. AM1c-glucuronide (cyclosporine) diffusion extracellular to periplasm
   AM1c-glucuronide (cyclosporine) [extracellular space] ⇌ AM1c-glucuronide (cyclosporine) [periplasm]

213. Glucuronate transport in via proton symport AM1c-glucuronide (cyclosporine), periplasmatic
   AM1c-glucuronide (cyclosporine) [periplasm] + H+ [periplasm] → AM1c-glucuronide (cyclosporine) [cytosol] + H+ [cytosol]

214. N-(4-Hydroxyphenyl)Propanamide Glucuronide (AM5 Glucuronide) diffusion extracellular to periplasm
   N-(4-Hydroxyphenyl)Propanamide Glucuronide (AM5 Glucuronide) [extracellular space] ⇌ N-(4-Hydroxyphenyl)Propanamide Glucuronide (AM5 Glucuronide) [periplasm]

Subsystem: Transport, periplasmatic